Escherichia coli str. K-12 substr. MG1655 (CRISPR-CARB/Rhodobacter_sphaeroides_GEMs): genome-scale metabolic model of Escherichia coli str. K-12 substr. MG1655
File model_gapfilled.xml in the GitHub repository CRISPR-CARB/Rhodobacter_sphaeroides_GEMs.
This is a metabolism model of Escherichia coli str. K-12 substr. MG1655 in SBML format.
Redistribution and use of any part of this model from BiGG Models knowledge-base, with or without modification, are permitted provided that the following conditions are met: Redistributions of this SBML file must retain the above copyright notice, this list of conditions and the following disclaimer. Redistributions in a different form must reproduce the above copyright notice, this list of conditions and the following disclaimer in the documentation and/or other materials provided with the distribution. This model is distributed in the hope that it will be useful, but WITHOUT ANY WARRANTY; without even the implied warranty of MERCHANTABILITY or FITNESS FOR A PARTICULAR PURPOSE.
Redistributions of this SBML file must retain the above copyright notice, this list of conditions and the following disclaimer.
Redistributions in a different form must reproduce the above copyright notice, this list of conditions and the following disclaimer in the documentation and/or other materials provided with the distribution.
For specific licensing terms about this particular model and regulations of commercial use, see this model in BiGG Models knowledge-base.

The model has 207 reactions, 184 metabolites and 136 genes. Metabolites by compartment: extracellular space 132, cytosol 52.

Subsystems (reactions, genes):
- Exchange and demand reactions: 132, 0
- Transport, Extracellular: 19, 19
- Glycolysis/Gluconeogenesis: 12, 21
- Citric Acid Cycle: 8, 13
- Oxidative Phosphorylation: 8, 38
- Pentose Phosphate Pathway: 8, 11
- Pyruvate Metabolism: 6, 17
- Anaplerotic reactions: 6, 7
- Glutamate Metabolism: 4, 8
- Inorganic Ion Transport and Metabolism: 2, 3
- Biomass and maintenance functions: 1, 0
- Reactions with no subsystem: 1, 0

Biomass reaction Biomass Objective Function with GAM: 1.496 3-Phospho-D-glycerate + 3.7478 Acetyl-CoA + 59.81 ATP + 0.361 D-Erythrose 4-phosphate + 0.0709 D-Fructose 6-phosphate + 0.129 Glyceraldehyde 3-phosphate + 0.205 D-Glucose 6-phosphate + 0.2557 L-Glutamine + 4.9414 L-Glutamate + 59.81 H2O + 3.547 Nicotinamide adenine dinucleotide + 13.0279 Nicotinamide adenine dinucleotide phosphate - reduced + 1.7867 Oxaloacetate + 0.5191 Phosphoenolpyruvate + 2.8328 Pyruvate + 0.8977 Alpha-D-Ribose 5-phosphate => 59.81 ADP + 4.1182 2-Oxoglutarate + 3.7478 Coenzyme A + 59.81 H+ + 3.547 Nicotinamide adenine dinucleotide - reduced + 13.0279 Nicotinamide adenine dinucleotide phosphate + 59.81 Phosphate